One subsystem of AGORA 1.03 Clostridium cadaveris AGR2141, a genome-scale metabolic model of Clostridium cadaveris AGR2141: 29 reactions and 20 genes.

reaction | equation | compartment | EC | gene rule | PMID
Cobinamide adenyltransferase | ATP + Cobinamide + H+ <=> Adenosyl cobinamide + triphosphate(5-) | cytosol | 2.5.1.17 | g.208696.CDS.345 or g.208696.CDS.1365 | -
Adenosyl cobinamide kinase | Adenosyl cobinamide + ATP => Adenosyl cobinamide phosphate + ADP + H+ | cytosol | 2.7.1.156 | g.208696.CDS.1583 | -
Adenosyl cobinamide phosphate guanyltransferase | Adenosyl cobinamide phosphate + GTP + H+ => Adenosine-GDP-cobinamide + Diphosphate | cytosol | 2.7.7.62 | g.208696.CDS.1583 | -
Adenosylcobalamin 5-phosphate synthase | Adenosine-GDP-cobinamide + N1-(alpha-D-ribosyl)-5,6-dimethylbenzimidazole => Adenosylcobalamin + GMP + H+ | cytosol | 2.7.8.26 | g.208696.CDS.1416 | -
Adenosyl cobinamide kinase (GTP) | Adenosyl cobinamide + GTP => Adenosyl cobinamide phosphate + GDP + H+ | cytosol | - | g.208696.CDS.1583 | -
precorrin-6Y C5,15-methyltransferase (decarboxylating) | 2 S-Adenosyl-L-methionine + cobalt-dihydro-precorrin 6 => 2 S-Adenosyl-L-homocysteine + CO2 + cobalt-precorrin 8 + H+ | cytosol | 2.1.1.132 | g.208696.CDS.2575 | -
S adenosyl L methionine precorrin 1 C methyltransferase | S-Adenosyl-L-methionine + Precorrin 1 <=> S-Adenosyl-L-homocysteine + dihydrosirohydrochlorin | cytosol | - | g.208696.CDS.3261 | -
S adenosyl L methionine uroporphyrinogen III C methyltransferase | S-Adenosyl-L-methionine + Uroporphyrinogen III <=> S-Adenosyl-L-homocysteine + H+ + Precorrin 1 | cytosol | - | g.208696.CDS.3261 | -
precorrin-2 C20-methyltransferase | S-Adenosyl-L-methionine + dihydrosirohydrochlorin => S-Adenosyl-L-homocysteine + H+ + Precorrin 3 A | cytosol | 2.1.1.130 | g.208696.CDS.3326 | -
precorrin-8X methylmutase | cobalt-precorrin 8 <=> Cobyrinate | cytosol | 5.4.99.60 | g.208696.CDS.2750 | -
Cob(II)yrinate a,c-diamide synthase (glutamine-hydrolysing) | 2 ATP + Cobyrinate + 2 L-glutamine + H2O => 2 ADP + Cob(II)yrinate a,c diamide + 2 L-glutamate(1-) + H+ + Diphosphate | cytosol | - | g.208696.CDS.2041 | -
cob(I)yrinic acid a,c-diamide adenosyltransferase | ATP + Cob(I)yrinate a,c diamide + H+ => Adenosyl cobyrinate diamide + triphosphate(5-) | cytosol | 2.5.1.17 | g.208696.CDS.345 or g.208696.CDS.1365 | -
adenosylcobyric acid synthase (glutamine-hydrolysing) | Adenosyl cobyrinate diamide + 4 ATP + 4 L-glutamine + 4 H2O => adenosyl-cobyric acid + 4 ADP + 4 L-glutamate(1-) + 4 H+ + 4 phosphate | cytosol | 6.3.5.10 | g.208696.CDS.1253 | -
adenosylcobinamide-phosphate synthase | adenosyl-cobyric acid + 1-Aminopropan-2-ol + ATP => Adenosyl cobinamide + ADP + H+ + phosphate | cytosol | 6.3.1.10 | g.208696.CDS.2745 | -
adenosylcobinamide-phosphate synthase | adenosyl-cobyric acid + D-1-Aminopropan-2-ol O-phosphate + ATP => Adenosyl cobinamide phosphate + ADP + H+ + phosphate | cytosol | 6.3.1.10 | g.208696.CDS.2745 | -
precorrin-3B C17-methyltransferase | S-Adenosyl-L-methionine + Precorrin 3B => S-Adenosyl-L-homocysteine + 3 H+ + Precorrin 4 | cytosol | 2.1.1.131 | g.208696.CDS.3170 | -
precorrin-4 C11-methyltransferase | S-Adenosyl-L-methionine + Precorrin 4 => S-Adenosyl-L-homocysteine + H+ + Precorrin 5 | cytosol | 2.1.1.133 | g.208696.CDS.3259 | -
precorrin-6Y C5,15-methyltransferase (decarboxylating) | 2 S-Adenosyl-L-methionine + Precorrin 6B => 2 S-Adenosyl-L-homocysteine + CO2 + 2 H+ + Precorrin 8 | cytosol | 2.1.1.132 | g.208696.CDS.2575 or g.208696.CDS.2575 | -
precorrin-8X methylmutase | H+ + Precorrin 8 => Hydrogenobyrinate | cytosol | 5.4.99.61 | g.208696.CDS.2750 | -
Hydrogenobyrinate  <=> Hydrogenobyrinate a,c diamide | 2 ATP + 2 L-glutamine + H2O + Hydrogenobyrinate => 2 ADP + 2 L-glutamate(1-) + H+ + Hydrogenobyrinate a,c diamide + Diphosphate | cytosol | - | g.208696.CDS.2041 | -
alpha-ribazole 5-phosphate phosphatase | N1-(5-Phospho-alpha-D-ribosyl)-5,6-dimethylbenzimidazole + H2O => phosphate + N1-(alpha-D-ribosyl)-5,6-dimethylbenzimidazole | cytosol | 3.1.3.73 | g.208696.CDS.1196 | -
sirohydrochlorin cobaltochelatase, irreversible | Co2+ + sirohydrochlorin => cobalt-precorrin 2 + H+ | cytosol | - | g.208696.CDS.3069 | -
precorrin-2 C20-methyltransferase | S-Adenosyl-L-methionine + cobalt-precorrin 2 => S-Adenosyl-L-homocysteine + cobalt-precorrin 3 + H+ | cytosol | 2.1.1.151 | g.208696.CDS.3326 | -
precorrin-3B C17-methyltransferase | S-Adenosyl-L-methionine + cobalt-precorrin 3 => S-Adenosyl-L-homocysteine + cobalt-precorrin 4 | cytosol | 2.1.1.131 | g.208696.CDS.3170 | -
precorrin-4 C11-methyltransferase | S-Adenosyl-L-methionine + cobalt-precorrin 4 => S-Adenosyl-L-homocysteine + cobalt-precorrin 5 + H+ | cytosol | 2.1.1.133 | g.208696.CDS.3259 | -
Precorrin-5 C1-methyltransferase, step 1 | cobalt-precorrin 5 + H2O => acetaldehyde + Cobalt-precorrin-5b + H+ | cytosol | - | g.208696.CDS.2096 or g.208696.CDS.3213 | -
Precorrin-5 C1-methyltransferase, step 2 | S-Adenosyl-L-methionine + Cobalt-precorrin-5b => S-Adenosyl-L-homocysteine + cobalt-precorrin 6 | cytosol | - | g.208696.CDS.1950 | -
sirohydrochlorin ferrochelatase | Fe2+ + sirohydrochlorin => 3 H+ + Siroheme | cytosol | 4.99.1.4 | g.208696.CDS.3242 | -
threonine-phosphate decarboxylase | H+ + L-Threonine O-3-phosphate => D-1-Aminopropan-2-ol O-phosphate + CO2 | cytosol | - | g.208696.CDS.2108 | -

Subsystem: Vitamin B12 metabolism